streptorubin B biosynthesis in an organism or community that the file does not name
Subsystem of BC (cumbof/muODE), a genome-scale metabolic model of an organism or community that the file does not name. It holds 77 reactions and 9 genes.

reaction | equation | compartment | EC | gene rule | PMID
rxn05324_c0: Dodecanoyl-[acyl-carrier protein]:malonyl-CoA C-acyltransferase(decarboxylating, oxoacyl- and enoyl-reducing) | H+ + NADH + (2E)-Dodecenoyl-[acp] → NAD + Dodecanoyl-ACP | cytosol | 2.3.1.85, 2.3.1.86 | CP022412_2_1114 or CP022412_2_3154 or CP022412_2_421 or CP022412_2_980 | -
rxn05345_c0: dodecanoyl-[acyl-carrier-protein]:malonyl-[acyl-carrier-protein] C-acyltransferase (decarboxylating) | H+ + Dodecanoyl-ACP + Malonyl-acyl-carrierprotein- → CO2 + 3-oxotetradecanoyl-acp + ACP | cytosol | 2.3.1.85, 2.3.1.86 | CP022412_2_1114 or CP022412_2_1161 or CP022412_2_2322 or CP022412_2_421 or CP022412_2_848 or CP022412_2_980 | -
rxn05342_c0: (3R)-3-Hydroxytetradecanoyl-[acyl-carrier-protein]:NADP+ oxidoreductase | NADP + HMA ⇌ H+ + NADPH + 3-oxotetradecanoyl-acp | cytosol | 2.3.1.85, 2.3.1.86 | CP022412_2_1114 or CP022412_2_1131 or CP022412_2_421 or CP022412_2_980 | -
rxn05349_c0: acetyl-CoA:[acyl-carrier-protein] S-acetyltransferase | Acetyl-CoA + ACP ⇌ CoA + Acetyl-ACP | cytosol | 2.3.1.85, 2.3.1.86 | CP022412_2_1114 or CP022412_2_1161 or CP022412_2_2322 or CP022412_2_421 or CP022412_2_980 | -
rxn05347_c0: Acyl-[acyl-carrier-protein]:malonyl-[acyl-carrier-protein] C-acyltransferase (decarboxylating) | H+ + Malonyl-acyl-carrierprotein- + Acetyl-ACP → CO2 + Acetoacetyl-ACP + ACP | cytosol | 2.3.1.85, 2.3.1.86 | CP022412_2_1114 or CP022412_2_1161 or CP022412_2_2322 or CP022412_2_421 or CP022412_2_848 or CP022412_2_980 | -
rxn05339_c0: (3R)-3-Hydroxybutanoyl-[acyl-carrier protein]:NADP+ oxidoreductase | NADP + (R)-3-Hydroxybutanoyl-[acyl-carrier protein] ⇌ H+ + NADPH + Acetoacetyl-ACP | cytosol | 2.3.1.85, 2.3.1.86 | CP022412_2_1114 or CP022412_2_1131 or CP022412_2_421 or CP022412_2_980 | -
rxn05329_c0: (3R)-3-Hydroxybutanoyl-[acyl-carrier-protein] hydro-lyase | (R)-3-Hydroxybutanoyl-[acyl-carrier protein] → H2O + But-2-enoyl-[acyl-carrier protein] | cytosol | 4.2.1.59 | CP022412_2_1436 | -
rxn05322_c0: Butyryl-[acyl-carrier protein]:malonyl-CoA C-acyltransferase(decarboxylating, oxoacyl- and enoyl-reducing) | H+ + NADH + But-2-enoyl-[acyl-carrier protein] → NAD + Butyryl-ACP | cytosol | 2.3.1.85, 2.3.1.86 | CP022412_2_1114 or CP022412_2_3154 or CP022412_2_421 or CP022412_2_980 | -
rxn05346_c0: butyryl-[acyl-carrier protein]:malonyl-[acyl-carrier-protein] C-acyltransferase (decarboxylating) | H+ + Butyryl-ACP + Malonyl-acyl-carrierprotein- → CO2 + 3-Oxohexanoyl-[acp] + ACP | cytosol | 2.3.1.85, 2.3.1.86 | CP022412_2_1114 or CP022412_2_1161 or CP022412_2_2322 or CP022412_2_421 or CP022412_2_848 or CP022412_2_980 | -
rxn05337_c0: (3R)-3-Hydroxyhexanoyl-[acyl-carrier-protein]:NADP+ oxidoreductase | NADP + D-3-Hydroxyhexanoyl-[acp] ⇌ H+ + NADPH + 3-Oxohexanoyl-[acp] | cytosol | 2.3.1.85, 2.3.1.86 | CP022412_2_1114 or CP022412_2_1131 or CP022412_2_421 or CP022412_2_980 | -
rxn07981_c0: 3-hydroxyacyl-[acyl-carrier-protein] dehydratase (n-C4:0) | (R)-3-Hydroxyacyl-[acyl-carrier protein] ⇌ H2O + But-2-enoyl-[acyl-carrier protein] | cytosol | 4.2.1.59 | CP022412_2_1436 | -
rxn05330_c0: (3R)-3-Hydroxybutanoyl-[acyl-carrier-protein] hydro-lyase | D-3-Hydroxyhexanoyl-[acp] ⇌ H2O + (2E)-Hexenoyl-[acp] | cytosol | 2.3.1.85, 2.3.1.86 | CP022412_2_1114 or CP022412_2_1436 or CP022412_2_421 or CP022412_2_980 | -
rxn05326_c0: Hexanoyl-[acyl-carrier protein]:malonyl-CoA C-acyltransferase(decarboxylating, oxoacyl- and enoyl-reducing) | H+ + NADH + (2E)-Hexenoyl-[acp] → NAD + Hexanoyl-ACP | cytosol | 2.3.1.85, 2.3.1.86 | CP022412_2_1114 or CP022412_2_3154 or CP022412_2_421 or CP022412_2_980 | -
rxn05350_c0: hexanoyl-[acyl-carrier protein]:malonyl-[acyl-carrier-protein] C-acyltransferase (decarboxylating) | H+ + Hexanoyl-ACP + Malonyl-acyl-carrierprotein- → CO2 + 3-oxooctanoyl-acp + ACP | cytosol | 2.3.1.85, 2.3.1.86 | CP022412_2_1114 or CP022412_2_1161 or CP022412_2_2322 or CP022412_2_421 or CP022412_2_848 or CP022412_2_980 | -
rxn05341_c0: (3R)-3-Hydroxyoctanoyl-[acyl-carrier-protein]:NADP+ oxidoreductase | NADP + (R)-3-Hydroxyoctanoyl-[acyl-carrier protein] ⇌ H+ + NADPH + 3-oxooctanoyl-acp | cytosol | 2.3.1.85, 2.3.1.86 | CP022412_2_1114 or CP022412_2_1131 or CP022412_2_421 or CP022412_2_980 | -
rxn05332_c0: (3R)-3-Hydroxypalmitoyl-[acyl-carrier-protein] hydro-lyase | R-3-hydroxypalmitoyl-acyl-carrierprotein- ⇌ H2O + (2E)-Hexadecenoyl-[acp] | cytosol | 2.3.1.85, 2.3.1.86 | CP022412_2_1114 or CP022412_2_1436 or CP022412_2_421 or CP022412_2_980 | -
rxn05328_c0: Hexadecanoyl-[acyl-carrier protein]:malonyl-CoA C-acyltransferase(decarboxylating, oxoacyl- and enoyl-reducing) | H+ + NADH + (2E)-Hexadecenoyl-[acp] → NAD + hexadecanoyl-acp | cytosol | 2.3.1.85, 2.3.1.86 | CP022412_2_1114 or CP022412_2_3154 or CP022412_2_421 or CP022412_2_980 | -
rxn08392_c0: trans hexadecenoyl-[acp] reductase | H+ + NADH + (2E)-Hexadecenoyl-[acp] → NAD + Palmitoyl-ACP | cytosol | 1.3.1.9 | CP022412_2_3154 | -
rxn08001_c0: 3-oxoacyl-[acyl-carrier-protein] synthase (n-C18:0) | H+ + Malonyl-acyl-carrierprotein- + Palmitoyl-ACP → CO2 + ACP + 3-Oxooctadecanoyl-[acyl-carrier protein] | cytosol | 2.3.1.179, 2.3.1.41 | CP022412_2_848 | -
rxn07992_c0: 3-oxoacyl-[acyl-carrier-protein] reductase (n-C18:0) | H+ + NADPH + 3-Oxooctadecanoyl-[acyl-carrier protein] ⇌ NADP + R-3-Hydroxyoctadecanoyl-acyl-carrierprotein- | cytosol | 1.1.1.100 | CP022412_2_1131 | -
rxn07979_c0: 3-hydroxyacyl-[acyl-carrier-protein] dehydratase (n-C18:0) | R-3-Hydroxyoctadecanoyl-acyl-carrierprotein- → H2O + trans-octadec-2-enoyl-[acyl-carrier protein] | cytosol | 4.2.1.59 | CP022412_2_1436 | -
rxn05334_c0: (3R)-3-Hydroxybutanoyl-[acyl-carrier-protein] hydro-lyase | (R)-3-Hydroxyoctanoyl-[acyl-carrier protein] → H2O + (2E)-Octenoyl-[acp] | cytosol | 2.3.1.85, 2.3.1.86 | CP022412_2_1114 or CP022412_2_1436 or CP022412_2_421 or CP022412_2_980 | -
rxn05325_c0: Octanoyl-[acyl-carrier protein]:malonyl-CoA C-acyltransferase(decarboxylating, oxoacyl- and enoyl-reducing) | H+ + NADH + (2E)-Octenoyl-[acp] → NAD + Octanoyl-ACP | cytosol | 2.3.1.85, 2.3.1.86 | CP022412_2_1114 or CP022412_2_3154 or CP022412_2_421 or CP022412_2_980 | -
rxn05343_c0: Octanoyl-[acyl-carrier protein]:malonyl-[acyl-carrier-protein] C-acyltransferase (decarboxylating) | H+ + Octanoyl-ACP + Malonyl-acyl-carrierprotein- → CO2 + 3-oxodecanoyl-acp + ACP | cytosol | 2.3.1.85, 2.3.1.86 | CP022412_2_1114 or CP022412_2_1161 or CP022412_2_2322 or CP022412_2_421 or CP022412_2_848 or CP022412_2_980 | -
rxn05338_c0: (3R)-3-Hydroxydecanoyl-[acyl-carrier-protein]:NADP+ oxidoreductase | H+ + NADPH + 3-oxodecanoyl-acp → NADP + (R)-3-Hydroxydecanoyl-[acyl-carrier protein] | cytosol | 2.3.1.85, 2.3.1.86 | CP022412_2_1114 or CP022412_2_1131 or CP022412_2_421 or CP022412_2_980 | -
rxn05333_c0: (3R)-3-Hydroxybutanoyl-[acyl-carrier-protein] hydro-lyase | (R)-3-Hydroxydecanoyl-[acyl-carrier protein] ⇌ H2O + (2E)-Decenoyl-[acp] | cytosol | 2.3.1.85, 2.3.1.86 | CP022412_2_1114 or CP022412_2_1436 or CP022412_2_421 or CP022412_2_980 | -
rxn05327_c0: Decanoyl-[acyl-carrier protein]:malonyl-CoA C-acyltransferase(decarboxylating, oxoacyl- and enoyl-reducing) | H+ + NADH + (2E)-Decenoyl-[acp] → NAD + Decanoyl-ACP | cytosol | 2.3.1.85, 2.3.1.86 | CP022412_2_1114 or CP022412_2_3154 or CP022412_2_421 or CP022412_2_980 | -
rxn05348_c0: Decanoyl-[acyl-carrier protein]:malonyl-[acyl-carrier-protein] C-acyltransferase (decarboxylating) | H+ + Decanoyl-ACP + Malonyl-acyl-carrierprotein- → CO2 + 3-oxododecanoyl-acp + ACP | cytosol | 2.3.1.85, 2.3.1.86 | CP022412_2_1114 or CP022412_2_1161 or CP022412_2_2322 or CP022412_2_421 or CP022412_2_848 or CP022412_2_980 | -
rxn05340_c0: (3R)-3-Hydroxydodecanoyl-[acyl-carrier-protein]:NADP+ oxidoreductase | NADP + D-3-Hydroxydodecanoyl-[acp] ⇌ H+ + NADPH + 3-oxododecanoyl-acp | cytosol | 2.3.1.85, 2.3.1.86 | CP022412_2_1114 or CP022412_2_1131 or CP022412_2_421 or CP022412_2_980 | -
rxn05335_c0: (3R)-3-Hydroxypalmitoyl-[acyl-carrier-protein] hydro-lyase | HMA ⇌ H2O + (2E)-Tetradecenoyl-[acp] | cytosol | 2.3.1.85, 2.3.1.86 | CP022412_2_1114 or CP022412_2_1436 or CP022412_2_421 or CP022412_2_980 | -
rxn05323_c0: Tetradecanoyl-[acyl-carrier protein]:malonyl-CoA C-acyltransferase(decarboxylating, oxoacyl- and enoyl-reducing) | H+ + NADH + (2E)-Tetradecenoyl-[acp] → NAD + Myristoyl-ACP | cytosol | 2.3.1.85, 2.3.1.86 | CP022412_2_1114 or CP022412_2_3154 or CP022412_2_421 or CP022412_2_980 | -
rxn05344_c0: Tetradecanoyl-[acyl-carrier protein]:malonyl-[acyl-carrier-protein] C-acyltransferase (decarboxylating) | H+ + Myristoyl-ACP + Malonyl-acyl-carrierprotein- → CO2 + 3-oxohexadecanoyl-acp + ACP | cytosol | 2.3.1.85, 2.3.1.86 | CP022412_2_1114 or CP022412_2_1161 or CP022412_2_2322 or CP022412_2_421 or CP022412_2_848 or CP022412_2_980 | -
rxn05336_c0: (3R)-3-Hydroxypalmitoyl-[acyl-carrier-protein]:NADP+ oxidoreductase | NADP + R-3-hydroxypalmitoyl-acyl-carrierprotein- ⇌ H+ + NADPH + 3-oxohexadecanoyl-acp | cytosol | 2.3.1.85, 2.3.1.86 | CP022412_2_1114 or CP022412_2_1131 or CP022412_2_421 or CP022412_2_980 | -
rxn05360_c0: 4-methyl-3-oxo-hexanoyl-ACP:NADP+ oxidoreductase | H+ + NADPH + 4-methyl-3-oxo-hexanoyl-ACP ⇌ NADP + 4-methyl-3-hydroxy-hexanoyl-ACP | cytosol | 1.1.1.100 | CP022412_2_1131 | -
rxn05364_c0: 6-methyl-3-oxo-octanoyl-ACP:NADP+ oxidoreductase | H+ + NADPH + 6-methyl-3-oxo-octanoyl-ACP ⇌ NADP + 6-methyl-3-hydroxy-octanoyl-ACP | cytosol | 1.1.1.100 | CP022412_2_1131 | -
rxn05368_c0: 8-methyl-3-oxo-decanoyl-ACP:NADP+ oxidoreductase | H+ + NADPH + 8-methyl-3-oxo-decanoyl-ACP ⇌ NADP + 8-methyl-3-hydroxy-decanoyl-ACP | cytosol | 1.1.1.100 | CP022412_2_1131 | -
rxn05372_c0: 10-methyl-3-oxo-dodecanoyl-ACP:NADP+ oxidoreductase | H+ + NADPH + 10-methyl-3-oxo-dodecanoyl-ACP ⇌ NADP + 10-methyl-3-hydroxy-dodecanoyl-ACP | cytosol | 1.1.1.100 | CP022412_2_1131 | -
rxn05376_c0: 12-methyl-3-oxo-tetra-decanoyl-ACP:NADP+ oxidoreductase | H+ + NADPH + 12-methyl-3-oxo-tetra-decanoyl-ACP ⇌ NADP + 12-methyl-3-hydroxy-tetra-decanoyl-ACP | cytosol | 1.1.1.100 | CP022412_2_1131 | -
rxn05380_c0: 14-methyl-3-oxo-hexa-decanoyl-ACP:NADP+ oxidoreductase | H+ + NADPH + 14-methyl-3-oxo-hexa-decanoyl-ACP ⇌ NADP + 14-methyl-3-hydroxy-hexa-decanoyl-ACP | cytosol | 1.1.1.100 | CP022412_2_1131 | -
rxn05385_c0: 5-methyl-3-oxo-hexanoyl-ACP:NADP+ oxidoreductase | H+ + NADPH + 5-methyl-3-oxo-hexanoyl-ACP ⇌ NADP + 5-methyl-3-hydroxy-hexanoyl-ACP | cytosol | 1.1.1.100 | CP022412_2_1131 | -
rxn05389_c0: 7-methyl-3-oxo-octanoyl-ACP:NADP+ oxidoreductase | H+ + NADPH + 7-methyl-3-oxo-octanoyl-ACP ⇌ NADP + 7-methyl-3-hydroxy-octanoyl-ACP | cytosol | 1.1.1.100 | CP022412_2_1131 | -
rxn05393_c0: 9-methyl-3-oxo-decanoyl-ACP:NADP+ oxidoreductase | H+ + NADPH + 9-methyl-3-oxo-decanoyl-ACP ⇌ NADP + 9-methyl-3-hydroxy-decanoyl-ACP | cytosol | 1.1.1.100 | CP022412_2_1131 | -
rxn05397_c0: 11-methyl-3-oxo-dodecanoyl-ACP:NADP+ oxidoreductase | H+ + NADPH + 11-methyl-3-oxo-dodecanoyl-ACP ⇌ NADP + 11-methyl-3-hydroxy-dodecanoyl-ACP | cytosol | 1.1.1.100 | CP022412_2_1131 | -
rxn05401_c0: 13-methyl-3-oxo-tetra-decanoyl-ACP:NADP+ oxidoreductase | H+ + NADPH + 13-methyl-3-oxo-tetra-decanoyl-ACP ⇌ NADP + 13-methyl-3-hydroxy-tetra-decanoyl-ACP | cytosol | 1.1.1.100 | CP022412_2_1131 | -
rxn05405_c0: 15-methyl-3-oxo-hexa-decanoyl-ACP:NADP+ oxidoreductase | H+ + NADPH + 15-methyl-3-oxo-hexa-decanoyl-ACP ⇌ NADP + 15-methyl-3-hydroxy-hexa-decanoyl-ACP | cytosol | 1.1.1.100 | CP022412_2_1131 | -
rxn05410_c0: 4-methyl-3-oxo-pentanoyl-ACP:NADP+ oxidoreductase | H+ + NADPH + 4-methyl-3-oxo-pentanoyl-ACP ⇌ NADP + 4-methyl-3-hydroxy-pentanoyl-ACP | cytosol | 1.1.1.100 | CP022412_2_1131 | -
rxn05414_c0: 6-methyl-3-oxo-heptanoyl-ACP:NADP+ oxidoreductase | H+ + NADPH + 6-methyl-3-oxo-heptanoyl-ACP ⇌ NADP + 6-methyl-3-hydroxy-heptanoyl-ACP | cytosol | 1.1.1.100 | CP022412_2_1131 | -
rxn05418_c0: 8-methyl-3-oxo-nonanoyl-ACP:NADP+ oxidoreductase | H+ + NADPH + 8-methyl-3-oxo-nonanoyl-ACP ⇌ NADP + 8-methyl-3-hydroxy-nonanoyl-ACP | cytosol | 1.1.1.100 | CP022412_2_1131 | -
rxn05422_c0: 10-methyl-3-oxo-undecanoyl-ACP:NADP+ oxidoreductase | H+ + NADPH + 10-methyl-3-oxo-undecanoyl-ACP ⇌ NADP + 10-methyl-3-hydroxy-undecanoyl-ACP | cytosol | 1.1.1.100 | CP022412_2_1131 | -
rxn05426_c0: 12-methyl-3-oxo-tridecanoyl-ACP:NADP+ oxidoreductase | H+ + NADPH + 12-methyl-3-oxo-tridecanoyl-ACP ⇌ NADP + 12-methyl-3-hydroxy-tridecanoyl-ACP | cytosol | 1.1.1.100 | CP022412_2_1131 | -
rxn05430_c0: 14-methyl-3-oxo-pentadecanoyl-ACP:NADP+ oxidoreductase | H+ + NADPH + 14-methyl-3-oxo-pentadecanoyl-ACP ⇌ NADP + 14-methyl-3-hydroxy-pentadecanoyl-ACP | cytosol | 1.1.1.100 | CP022412_2_1131 | -
rxn05461_c0: 3-Hydroxyoctodecanoyl-ACP:NADP+ oxidoreductase | H+ + NADPH + 3-Oxooctodecanoyl-ACP ⇌ NADP + 3-Hydroxyoctodecanoyl-ACP | cytosol | 1.1.1.100 | CP022412_2_1131 | -
rxn05994_c0: acyl-[acyl-carrier-protein]:NAD+ oxidoreductase | H+ + NADH + trans-2,3-Dehydroacyl-[acyl-carrier protein] → NAD + Acyl-[acyl-carrier protein] | cytosol | 1.3.1.9 | CP022412_2_3154 | -
rxn06698_c0: (3R)-3-Hydroxypalmitoyl-[acyl-carrier protein] hydro-lyase | R-3-hydroxypalmitoyl-acyl-carrierprotein- ⇌ H2O + 2-Hexadecenoyl-[acyl-carrier protein] | cytosol | 4.2.1.59 | CP022412_2_1436 | -
rxn07579_c0: rxn07579 | H+ + NADH + (2E)-Octadecenoyl-[acp] → NAD + Stearoyl-[acyl-carrier protein] | cytosol | 1.3.1.9 | CP022412_2_3154 | -
rxn07997_c0: 3-oxoacyl-[acyl-carrier-protein] synthase (n-C12:1) | H+ + Malonyl-acyl-carrierprotein- + cis-dec-3-enoyl-[acyl-carrier protein] → CO2 + ACP + 3-oxo-cis-dodec-5-enoyl-[acyl-carrier protein] | cytosol | 2.3.1.179, 2.3.1.41 | CP022412_2_848 | -
rxn07987_c0: 3-oxoacyl-[acyl-carrier-protein] reductase (n-C12:1) | H+ + NADPH + 3-oxo-cis-dodec-5-enoyl-[acyl-carrier protein] ⇌ NADP + (R)-3-hydroxy-cis-dodec-5-enoyl-[acyl-carrier protein] | cytosol | 1.1.1.100 | CP022412_2_1131 | -
rxn07976_c0: 3-hydroxyacyl-[acyl-carrier-protein] dehydratase (n-C12:1) | (R)-3-hydroxy-cis-dodec-5-enoyl-[acyl-carrier protein] → H2O + trans-3-cis-5-dodecenoyl-[acyl-carrier protein] | cytosol | 4.2.1.59 | CP022412_2_1436 | -
rxn08386_c0: enoyl-[acyl-carrier-protein] reductase (NADH) (n-C12:1) | H+ + NADH + trans-3-cis-5-dodecenoyl-[acyl-carrier protein] ⇌ NAD + cis-dodec-5-enoyl-[acyl-carrier protein] | cytosol | 1.3.1.9 | CP022412_2_3154 | -
rxn07998_c0: 3-oxoacyl-[acyl-carrier-protein] synthase (n-C14:1) | H+ + Malonyl-acyl-carrierprotein- + cis-dodec-5-enoyl-[acyl-carrier protein] → CO2 + ACP + 3-oxo-cis-myristol-7-eoyl-[acyl-carrier protein] | cytosol | 2.3.1.179, 2.3.1.41 | CP022412_2_848 | -
rxn07989_c0: 3-oxoacyl-[acyl-carrier-protein] reductase (n-C14:1) | H+ + NADPH + 3-oxo-cis-myristol-7-eoyl-[acyl-carrier protein] ⇌ NADP + (R)-3-hydroxy-cis-myristol-7-eoyl-[acyl-carrier protein] | cytosol | 1.1.1.100 | CP022412_2_1131 | -
rxn07977_c0: 3-hydroxyacyl-[acyl-carrier-protein] dehydratase (n-C14:1) | (R)-3-hydroxy-cis-myristol-7-eoyl-[acyl-carrier protein] → H2O + trans-3-cis-7-myristoleoyl-[acyl-carrier protein] | cytosol | 4.2.1.59 | CP022412_2_1436 | -
rxn08390_c0: enoyl-[acyl-carrier-protein] reductase (NADH) (n-C14:1) | H+ + NADH + trans-3-cis-7-myristoleoyl-[acyl-carrier protein] ⇌ NAD + Tetradecenoyl-ACP | cytosol | 1.3.1.9 | CP022412_2_3154 | -
rxn08000_c0: 3-oxoacyl-[acyl-carrier-protein] synthase (n-C16:1) | H+ + Malonyl-acyl-carrierprotein- + Tetradecenoyl-ACP → CO2 + ACP + 3-oxo-cis-palm-9-eoyl-[acyl-carrier protein] | cytosol | 2.3.1.179, 2.3.1.41 | CP022412_2_848 | -
rxn07991_c0: 3-oxoacyl-[acyl-carrier-protein] reductase (n-C16:1) | H+ + NADPH + 3-oxo-cis-palm-9-eoyl-[acyl-carrier protein] ⇌ NADP + (R)-3-hydroxy-cis-palm-9-eoyl-[acyl-carrier protein] | cytosol | 1.1.1.100 | CP022412_2_1131 | -
rxn07978_c0: 3-hydroxyacyl-[acyl-carrier-protein] dehydratase (n-C16:1) | (R)-3-hydroxy-cis-palm-9-eoyl-[acyl-carrier protein] → H2O + trans-3-cis-9-palmitoleoyl-[acyl-carrier protein] | cytosol | 4.2.1.59 | CP022412_2_1436 | -
rxn08394_c0: enoyl-[acyl-carrier-protein] reductase (NADH) (n-C16:1) | H+ + NADH + trans-3-cis-9-palmitoleoyl-[acyl-carrier protein] ⇌ NAD + Hexadecenoyl-ACP | cytosol | 1.3.1.9 | CP022412_2_3154 | -
rxn08002_c0: 3-oxoacyl-[acyl-carrier-protein] synthase (n-C18:1) | H+ + Malonyl-acyl-carrierprotein- + Hexadecenoyl-ACP → CO2 + ACP + 3-oxo-cis-vacc-11-enoyl-[acyl-carrier protein] | cytosol | 2.3.1.179, 2.3.1.41 | CP022412_2_848 | -
rxn07993_c0: 3-oxoacyl-[acyl-carrier-protein] reductase (n-C18:1) | H+ + NADPH + 3-oxo-cis-vacc-11-enoyl-[acyl-carrier protein] ⇌ NADP + (R)-3-hydroxy-cis-vacc-11-enoyl-[acyl-carrier protein] | cytosol | 1.1.1.100 | CP022412_2_1131 | -
rxn07980_c0: 3-hydroxyacyl-[acyl-carrier-protein] dehydratase (n-C18:1) | (R)-3-hydroxy-cis-vacc-11-enoyl-[acyl-carrier protein] → H2O + trans-3-cis-11-vacceoyl-[acyl-carrier protein] | cytosol | 4.2.1.59 | CP022412_2_1436 | -
rxn08398_c0: enoyl-[acyl-carrier-protein] reductase (NADH) (n-C18:1) | H+ + NADH + trans-3-cis-11-vacceoyl-[acyl-carrier protein] ⇌ NAD + Octadecenoyl-ACP | cytosol | 1.3.1.9 | CP022412_2_3154 | -
rxn08766_c0: beta-ketoacyl-ACP synthase (2) | H+ + Acetyl-CoA + Malonyl-acyl-carrierprotein- → CO2 + CoA + Acetoacetyl-ACP | cytosol | 2.3.1.180 | CP022412_2_1161 or CP022412_2_2322 | -
rxn13667_c0: b-ketoacyl synthetase (Iso-C14:0) | 12 H+ + 8 NADPH + 4 Malonyl-acyl-carrierprotein- + Iso-C6:0 ACP → 4 CO2 + 4 H2O + 8 NADP + 4 ACP + Iso-C14:0 ACP | cytosol | 2.3.1.179, 2.3.1.41 | CP022412_2_848 | -
rxn13668_c0: b-ketoacyl synthetase (Iso-C15:0) | 12 H+ + 8 NADPH + 4 Malonyl-acyl-carrierprotein- + Iso-C7:0 ACP → 4 CO2 + 4 H2O + 8 NADP + 4 ACP + iso-C15:0 ACP | cytosol | 2.3.1.179, 2.3.1.41 | CP022412_2_848 | -
rxn13669_c0: b-ketoacyl synthetase (C15:0) | 15 H+ + 10 NADPH + 5 Malonyl-acyl-carrierprotein- + Fatty Acid (n-C5:0 ACP) → 5 CO2 + 5 H2O + 10 NADP + 5 ACP + pentadecanoyl-ACP (n-C15:0ACP) | cytosol | 2.3.1.179, 2.3.1.41 | CP022412_2_848 | -
rxn13671_c0: b-ketoacyl synthetase (Iso-C16:0) | 15 H+ + 10 NADPH + 5 Malonyl-acyl-carrierprotein- + Iso-C6:0 ACP → 5 CO2 + 5 H2O + 10 NADP + 5 ACP + Iso-C16:0 ACP | cytosol | 2.3.1.179, 2.3.1.41 | CP022412_2_848 | -
rxn13673_c0: b-ketoacyl synthetase (C17:0) | 18 H+ + 12 NADPH + 6 Malonyl-acyl-carrierprotein- + Fatty Acid (n-C5:0 ACP) → 6 CO2 + 6 H2O + 12 NADP + 6 ACP + heptadecanoyl-ACP (n-C17:0ACP) | cytosol | 2.3.1.179, 2.3.1.41 | CP022412_2_848 | -

Genes: CP022412_2_1114, CP022412_2_3154, CP022412_2_421, CP022412_2_980, CP022412_2_1436, CP022412_2_1131, CP022412_2_1161, CP022412_2_2322, CP022412_2_848